Threonine and Lysine Metabolism in an organism or community that the file does not name
Subsystem of iEcolC_1368 (pascalaldo/bigg_models_data), a genome-scale metabolic model of an organism or community that the file does not name. It holds 17 reactions and 17 genes.
The model file names no subsystems; reactions are grouped by the subsystem or pathway that their identifiers have in BiGG, VMH, KEGG or MetaCyc, so a group may be only a fragment of its pathway.

1. aspartate kinase, EC 2.7.2.4
   L-Aspartate + ATP <=> 4-Phospho-L-aspartate + ADP  (cytosol)
   Genes: EcolC_3653 or EcolC_4075 or EcolC_4006

2. aspartate-semialdehyde dehydrogenase, EC 1.2.1.11
   L-Aspartate 4-semialdehyde + NADP+ + Phosphate <=> 4-Phospho-L-aspartate + H+ + NADPH  (cytosol)
   Genes: EcolC_0279

3. L-allo-threonine dehydrogenase, EC 1.1.1.381
   L-Allo-threonine + NADP+ <=> L-2-Amino-3-oxobutanoate + H+ + NADPH  (cytosol)
   Genes: EcolC_2119

4. L-2-amino-3-oxobutanoate decarboxylation (spontaneous), EC 1.1.1.381
   L-2-Amino-3-oxobutanoate + H+ => Aminoacetone + CO2  (cytosol)
   Genes: none (spontaneous)

5. aminopropanol dehydrogenase reversible, EC 1.1.1.75, 2.3.1.37
   Aminoacetone + H+ + NADH <=> 1-Aminopropan-2-ol + NAD+  (cytosol)
   Genes: EcolC_4070

6. homoserine dehydrogenase (NADPH), EC 1.1.1.3
   L-Homoserine + NADP+ <=> L-Aspartate 4-semialdehyde + H+ + NADPH  (cytosol)
   Genes: EcolC_4075 or EcolC_3653

7. dihydrodipicolinate synthase
   L-Aspartate 4-semialdehyde + Pyruvate => 2,3-Dihydrodipicolinate + 2 H2O + H+  (cytosol)
   Genes: EcolC_1198

8. dihydrodipicolinate reductase (NADPH), EC 1.3.1.26
   2,3-Dihydrodipicolinate + H+ + NADPH => NADP+ + 2,3,4,5-Tetrahydrodipicolinate  (cytosol)
   Genes: EcolC_3624

9. tetrahydrodipicolinate succinylase, EC 2.3.1.117
   H2O + Succinyl-CoA + 2,3,4,5-Tetrahydrodipicolinate => CoA + N-Succinyl-2-L-amino-6-oxoheptanedioate  (cytosol)
   Genes: EcolC_3494

10. succinyldiaminopimelate transaminase, EC 2.6.1.17
   2-Oxoglutarate + N-Succinyl-LL-2,6-diaminoheptanedioate <=> L-Glutamate + N-Succinyl-2-L-amino-6-oxoheptanedioate  (cytosol)
   Genes: EcolC_0353

11. homoserine kinase, EC 2.7.1.39
   ATP + L-Homoserine => ADP + H+ + O-Phospho-L-homoserine  (cytosol)
   Genes: EcolC_3652

12. threonine synthase, EC 4.2.3.1
   H2O + O-Phospho-L-homoserine => Phosphate + L-Threonine  (cytosol)
   Genes: EcolC_3651

13. phospho-L-threonine phosphatase (periplasmic), EC 3.1.3
   H2O + L-Threonine O-3-phosphate => Phosphate + L-Threonine  (periplasm)
   Genes: EcolC_3972

14. succinyl-diaminopimelate desuccinylase, EC 3.5.1.18
   H2O + N-Succinyl-LL-2,6-diaminoheptanedioate => LL-2,6-Diaminoheptanedioate + Succinate  (cytosol)
   Genes: EcolC_1205

15. diaminopimelate epimerase, EC 5.1.1.7
   LL-2,6-Diaminoheptanedioate <=> meso-2,6-Diaminoheptanedioate  (cytosol)
   Genes: EcolC_4198

16. diaminopimelate decarboxylase, EC 4.1.1.20
   meso-2,6-Diaminoheptanedioate + H+ => CO2 + L-Lysine  (cytosol)
   Genes: EcolC_0877

17. lysine decarboxylase, EC 4.1.1.18
   H+ + L-Lysine => 1,5-Diaminopentane + CO2  (cytosol)
   Genes: EcolC_3474